Microbial metabolism in diverse environments - Actinoplanes sp. L3-i22 (part 2 of 3)
KEGG pathway actl01120
Organism: Actinoplanes sp. L3-i22 (Prokaryotes > Bacteria > Actinomycetota > Actinoplanes)
Projected from a reference pathway through KEGG orthologs, so not all of it need apply to this organism.
Only part of this genome's gene assignments is listed here.

Further reactions:
* 10-Formyltetrahydrofolate <=> 5,10-Methenyltetrahydrofolate. 5,10-Methenyltetrahydrofolate + H2O <=> 10-Formyltetrahydrofolate + H+ (R01655, EC 3.5.4.9). Catalysed by methylenetetrahydrofolate dehydrogenase (NADP+) / methenyltetrahydrofolate cyclohydrolase: folD (L3i22_094180).
* 5,10-Methenyltetrahydrofolate <=> 5,10-Methylenetetrahydrofolate. 5,10-Methylenetetrahydrofolate + NADP+ <=> 5,10-Methenyltetrahydrofolate + NADPH (R01220, EC 1.5.1.5). Catalysed by methylenetetrahydrofolate dehydrogenase (NADP+) / methenyltetrahydrofolate cyclohydrolase: folD.
* 5,10-Methylenetetrahydrofolate <=> 5-Methyltetrahydrofolate. 5-Methyltetrahydrofolate + NAD+ <=> 5,10-Methylenetetrahydrofolate + NADH + H+ (R07168, EC 1.5.1.54). Catalysed by methylenetetrahydrofolate reductase (NADH): L3i22_016540, metF (L3i22_065770).
* Maleamate <=> Maleic acid. Maleic acid + Ammonia <=> Maleamate + H2O (R03540, EC 3.5.1.107). Catalysed by maleamate amidohydrolase: L3i22_079890.
* Maleic acid <=> Fumarate (R01087, EC 5.2.1.1). Catalysed by maleate isomerase: L3i22_079610.
* L-Aspartate <=> 4-Phospho-L-aspartate. ATP + L-Aspartate <=> ADP + 4-Phospho-L-aspartate (R00480, EC 2.7.2.4). Catalysed by aspartate kinase: L3i22_104550.
* 4-Phospho-L-aspartate <=> L-Aspartate 4-semialdehyde. L-Aspartate 4-semialdehyde + Orthophosphate + NADP+ <=> 4-Phospho-L-aspartate + NADPH + H+ (R02291, EC 1.2.1.11). Catalysed by aspartate-semialdehyde dehydrogenase: asd (L3i22_014920), asd (L3i22_104540).
* 2-Hydroxy-5-carboxymethylmuconate semialdehyde <=> 5-Carboxymethyl-2-hydroxymuconate. 2-Hydroxy-5-carboxymethylmuconate semialdehyde + NAD+ + H2O <=> 5-Carboxymethyl-2-hydroxymuconate + NADH + H+ (R04418, EC 1.2.1.60). Catalysed by 5-carboxymethyl-2-hydroxymuconic-semialdehyde dehydrogenase: hpcE (L3i22_044300).
* 2-Hydroxycyclohexane-1-carbonyl-CoA <=> 2-Oxocyclohexane-1-carbonyl-CoA. 2-Hydroxycyclohexane-1-carbonyl-CoA + NAD+ <=> 2-Oxocyclohexane-1-carbonyl-CoA + NADH + H+ (R05582, EC 1.1.1.-). Catalysed by 2-hydroxycyclohexanecarboxyl-CoA dehydrogenase: L3i22_048040.
* L-Ribulose 5-phosphate <=> D-Xylulose 5-phosphate (R05850, EC 5.1.3.4). Catalysed by L-ribulose-5-phosphate 4-epimerase: araD (L3i22_077840).
* D-Galacturonate <=> D-Tagaturonate (R01983, EC 5.3.1.12). Catalysed by glucuronate isomerase: uxaC (L3i22_077040).
* 3-Oxopropanoate <=> Acetyl-CoA. 3-Oxopropanoate + CoA + NAD+ <=> Acetyl-CoA + CO2 + NADH + H+ (R00705, EC 1.2.1.18, 1.2.1.27). Catalysed by malonate-semialdehyde dehydrogenase (acetylating) / methylmalonate-semialdehyde dehydrogenase: mmsA (L3i22_026930).
* 3-Oxopropanoate <=> Acetyl-CoA. 3-Oxopropanoate + CoA + NADP+ <=> Acetyl-CoA + CO2 + NADPH + H+ (R00706, EC 1.2.1.18). Catalysed by malonate-semialdehyde dehydrogenase (acetylating) / methylmalonate-semialdehyde dehydrogenase: mmsA.
* D-Fructose 6-phosphate <=> D-Fructose 1,6-bisphosphate. ATP + D-Fructose 6-phosphate <=> ADP + D-Fructose 1,6-bisphosphate (R00756, EC 2.7.1.11). Catalysed by ATP-dependent phosphofructokinase / diphosphate-dependent phosphofructokinase: pfkA1 (L3i22_016350).
* 2-Oxo-2,3-dihydrofuran-5-acetate <=> 3-Oxoadipate. 2-Oxo-2,3-dihydrofuran-5-acetate + H2O <=> 3-Oxoadipate (R02991, EC 3.1.1.24). Catalysed by 3-oxoadipate enol-lactonase: L3i22_102780; 3-oxoadipate enol-lactonase / 4-carboxymuconolactone decarboxylase: L3i22_025760.
* Nitrate <=> Nitrite. Nitrate + Hydroquinone <=> Nitrite + Quinone + H2O (R09497, EC 1.7.5.1). Catalysed by nitrate reductase / nitrite oxidoreductase, alpha subunit: L3i22_044140; nitrate reductase / nitrite oxidoreductase, beta subunit: narH; nitrate reductase gamma subunit: narI.
* Thiosulfate <=> Tetrathionate. 2 Thiosulfate + Decylubiquinone <=> Tetrathionate + Decylubiquinol (R07177, EC 1.8.5.2). Catalysed by thiosulfate dehydrogenase (quinone) large subunit: L3i22_024860, L3i22_044740.
* (Z)-But-2-ene-1,2,3-tricarboxylate <=> (2S,3R)-3-Hydroxybutane-1,2,3-tricarboxylate. (2S,3R)-3-Hydroxybutane-1,2,3-tricarboxylate <=> (Z)-But-2-ene-1,2,3-tricarboxylate + H2O (R04425, EC 4.2.1.99). Catalysed by aconitate hydratase A / 2-methylisocitrate dehydratase: L3i22_018660.
* Acetaldehyde <=> Acetate. Acetaldehyde + NAD+ + H2O <=> Acetate + NADH + H+ (R00710, EC 1.2.1.3). Catalysed by aldehyde dehydrogenase (NAD+): L3i22_039750, L3i22_044400, dhaS (L3i22_084000), L3i22_100020, L3i22_100900.
* Glycolate <=> Glyoxylate. Glycolate + Oxygen <=> Glyoxylate + Hydrogen peroxide (R00475, EC 1.1.3.15). Catalysed by glycolate dehydrogenase FAD-linked subunit: glcD (L3i22_028410), dld (L3i22_052680); glycolate dehydrogenase FAD-binding subunit: glcE (L3i22_001720), glcE (L3i22_028400); glycolate dehydrogenase iron-sulfur subunit: glcF (L3i22_028390).
* Glycolate <=> Glyoxylate. Glycolate + Acceptor <=> Glyoxylate + Reduced acceptor (R00476, EC 1.1.99.14). Catalysed by glycolate dehydrogenase FAD-linked subunit: glcD, dld; glycolate dehydrogenase FAD-binding subunit: glcE; glycolate dehydrogenase iron-sulfur subunit: glcF.
* Fumarate + Acetoacetate <=> 4-Fumarylacetoacetate. Acetoacetate + Fumarate <=> 4-Fumarylacetoacetate + H2O (R01364, EC 3.7.1.2). Catalysed by fumarylacetoacetase: L3i22_021040.
* (S)-Malate <=> Glyoxylate. (S)-Malate + CoA <=> Acetyl-CoA + H2O + Glyoxylate (R00472, EC 2.3.3.9). Catalysed by malate synthase: aceB (L3i22_074140), aceB (L3i22_088910).
* Pyruvate <=> Phosphoenolpyruvate. ATP + Pyruvate <=> ADP + Phosphoenolpyruvate (R00200, EC 2.7.1.40). Catalysed by pyruvate kinase: pyk (L3i22_017690), L3i22_049050, L3i22_049070.
* Phosphoenolpyruvate <=> 3-Phosphonopyruvate (R00661, EC 5.4.2.9). Catalysed by phosphoenolpyruvate phosphomutase: L3i22_084340.
* Phosphoenolpyruvate <=> Enolpyruvoyl-2-diphospho-5'-guanosine. Phosphoenolpyruvate + GTP <=> Enolpyruvoyl-2-diphospho-5'-guanosine + Diphosphate (R12646, EC 2.7.7.105). Catalysed by 2-phospho-L-lactate/phosphoenolpyruvate guanylyltransferase: cofC.
* Enolpyruvoyl-2-diphospho-5'-guanosine + 7,8-Didemethyl-8-hydroxy-5-deazariboflavin <=> Dehydro coenzyme F420-0. Enolpyruvoyl-2-diphospho-5'-guanosine + 7,8-Didemethyl-8-hydroxy-5-deazariboflavin <=> GMP + Dehydro coenzyme F420-0 (R12648, EC 2.7.8.28). Catalysed by LPPG:FO 2-phospho-L-lactate transferase: cofD.
* Dehydro coenzyme F420-0 <=> Coenzyme F420-0. Coenzyme F420-0 + FMN <=> Dehydro coenzyme F420-0 + Reduced FMN (R12720, EC 1.3.8.17). Catalysed by dehydro coenzyme F420 reductase / coenzyme F420-0:L-glutamate ligase / coenzyme F420-1:gamma-L-glutamate ligase: L3i22_009060.
* Pyruvate <=> Acetyl-CoA. Pyruvate + CoA + NAD+ <=> Acetyl-CoA + CO2 + NADH + H+ (R00209, EC 1.2.1.104). Catalysed by pyruvate dehydrogenase E1 component: aceE (L3i22_014670); dihydrolipoyl dehydrogenase: pdhD (L3i22_015590), pdhD (L3i22_020700); pyruvate dehydrogenase E2 component (dihydrolipoyllysine-residue acetyltransferase): sucB (L3i22_015580).
* Pyruvate <=> Acetyl-CoA. Acetyl-CoA + Formate <=> CoA + Pyruvate (R00212, EC 2.3.1.54). Catalysed by formate C-acetyltransferase: L3i22_068630.
* Succinate semialdehyde <=> Succinate. Succinate semialdehyde + NAD+ + H2O <=> Succinate + NADH + H+ (R00713, EC 1.2.1.16). Catalysed by succinate-semialdehyde dehydrogenase / glutarate-semialdehyde dehydrogenase: L3i22_028210, L3i22_053220, L3i22_074610.
* Succinate semialdehyde <=> Succinate. Succinate semialdehyde + NADP+ + H2O <=> Succinate + NADPH + H+ (R00714, EC 1.2.1.16, 1.2.1.79). Catalysed by succinate-semialdehyde dehydrogenase / glutarate-semialdehyde dehydrogenase: L3i22_028210, L3i22_053220, L3i22_074610.
* (S)-3-Hydroxybutanoyl-CoA <=> Acetoacetyl-CoA. (S)-3-Hydroxybutanoyl-CoA + NADP+ <=> Acetoacetyl-CoA + NADPH + H+ (R01976, EC 1.1.1.157). Catalysed by 3-hydroxybutyryl-CoA dehydrogenase: L3i22_097610.
* Oxaloacetate <=> Phosphoenolpyruvate. GTP + Oxaloacetate <=> GDP + Phosphoenolpyruvate + CO2 (R00431, EC 4.1.1.32). Catalysed by phosphoenolpyruvate carboxykinase (GTP): pckA (L3i22_100430).
* Oxaloacetate <=> Phosphoenolpyruvate. ITP + Oxaloacetate <=> IDP + Phosphoenolpyruvate + CO2 (R00726, EC 4.1.1.32). Catalysed by phosphoenolpyruvate carboxykinase (GTP): pckA.
* Adipate semialdehyde <=> Adipate. Adipate semialdehyde + NADP+ + H2O <=> Adipate + NADPH + H+ (R05099, EC 1.2.1.4). Catalysed by NADP-dependent aldehyde dehydrogenase: L3i22_052280.
* L-Glutamate <=> L-Glutamine. 2 L-Glutamate + NADP+ <=> L-Glutamine + 2-Oxoglutarate + NADPH + H+ (R00114, EC 1.4.1.13). Catalysed by glutamate synthase (NADPH) large chain: L3i22_017670; glutamate synthase (NADPH) small chain: gltD.
* L-Glutamate <=> 2-Oxoglutarate. L-Glutamate + NAD+ + H2O <=> 2-Oxoglutarate + Ammonia + NADH + H+ (R00243, EC 1.4.1.2). Catalysed by glutamate dehydrogenase: L3i22_097370.
* 2-Oxoglutarate <=> Succinyl-CoA. 2-Oxoglutarate + CoA + NAD+ <=> Succinyl-CoA + CO2 + NADH + H+ (R08549, EC 1.2.1.105). Catalysed by dihydrolipoyl dehydrogenase: pdhD; multifunctional 2-oxoglutarate metabolism enzyme: kgd (L3i22_098680).
* L-Glutamate <=> 4-Aminobutanoate. L-Glutamate <=> 4-Aminobutanoate + CO2 (R00261, EC 4.1.1.15). Catalysed by glutamate decarboxylase: gadB (L3i22_043610).
* 4-Aminobutanoate <=> Succinate semialdehyde. 4-Aminobutanoate + 2-Oxoglutarate <=> Succinate semialdehyde + L-Glutamate (R01648, EC 2.6.1.19). Catalysed by 4-aminobutyrate aminotransferase: L3i22_076720; 4-aminobutyrate aminotransferase / (S)-3-amino-2-methylpropionate transaminase / 5-aminovalerate transaminase: L3i22_027080, gabT.
* L-Glutamate <=> L-Glutamyl-tRNA(Glu). tRNA(Glu) + L-Glutamate + ATP <=> L-Glutamyl-tRNA(Glu) + Diphosphate + AMP (R05578, EC 6.1.1.17). Catalysed by glutamyl-tRNA synthetase: gltX (L3i22_014640).
* L-Glutamyl-tRNA(Glu) <=> (S)-4-Amino-5-oxopentanoate. L-Glutamyl-tRNA(Glu) + NADPH + H+ <=> (S)-4-Amino-5-oxopentanoate + tRNA(Glu) + NADP+ (R04109, EC 1.2.1.70). Catalysed by glutamyl-tRNA reductase: hemA (L3i22_101940).
* (S)-4-Amino-5-oxopentanoate <=> 5-Aminolevulinate. 5-Aminolevulinate <=> (S)-4-Amino-5-oxopentanoate (R02272, EC 5.4.3.8). Catalysed by glutamate-1-semialdehyde 2,1-aminomutase: hemL (L3i22_001850), L3i22_022660, L3i22_025210.
* 5-Aminolevulinate <=> Porphobilinogen. 2 5-Aminolevulinate <=> Porphobilinogen + 2 H2O (R00036, EC 4.2.1.24). Catalysed by porphobilinogen synthase: hemB (L3i22_101910).
* Porphobilinogen <=> Hydroxymethylbilane. 4 Porphobilinogen + H2O <=> Hydroxymethylbilane + 4 Ammonia (R00084, EC 2.5.1.61). Catalysed by hydroxymethylbilane synthase: hemC2 (L3i22_021020), hemC (L3i22_101930).
* Hydroxymethylbilane <=> Uroporphyrinogen III. Hydroxymethylbilane <=> Uroporphyrinogen III + H2O (R03165, EC 4.2.1.75). Catalysed by uroporphyrinogen-III synthase: L3i22_006800, L3i22_027970; uroporphyrinogen III methyltransferase / synthase: hemD (L3i22_101920).
* Uroporphyrinogen III <=> Precorrin 2. 2 S-Adenosyl-L-methionine + Uroporphyrinogen III <=> 2 S-Adenosyl-L-homocysteine + Precorrin 2 (R03194, EC 2.1.1.107). Catalysed by uroporphyrin-III C-methyltransferase / precorrin-2 dehydrogenase / sirohydrochlorin ferrochelatase: cysG (L3i22_012010); uroporphyrinogen III methyltransferase / synthase: hemD.
* Precorrin 2 <=> Sirohydrochlorin. Precorrin 2 + NAD+ <=> Sirohydrochlorin + NADH + H+ (R03947, EC 1.3.1.76). Catalysed by uroporphyrin-III C-methyltransferase / precorrin-2 dehydrogenase / sirohydrochlorin ferrochelatase: cysG.
* Isocitrate <=> Glyoxylate. Isocitrate <=> Succinate + Glyoxylate (R00479, EC 4.1.3.1). Catalysed by isocitrate/methylisocitrate lyase: aceA (L3i22_074130).
* 3-Phospho-D-glycerate <=> 3-Phosphonooxypyruvate. 3-Phospho-D-glycerate + NAD+ <=> 3-Phosphonooxypyruvate + NADH + H+ (R01513, EC 1.1.1.95). Catalysed by D-3-phosphoglycerate dehydrogenase / 2-oxoglutarate reductase: serA (L3i22_011760), L3i22_096920.
* D-Fructose 6-phosphate <=> D-Erythrose 4-phosphate. D-Fructose 6-phosphate + Orthophosphate <=> Acetyl phosphate + D-Erythrose 4-phosphate + H2O (R00761, EC 4.1.2.22). Catalysed by xylulose-5-phosphate/fructose-6-phosphate phosphoketolase: L3i22_026630, xfp (L3i22_043330).
* D-Fructose 6-phosphate <=> D-Fructose 1,6-bisphosphate. Diphosphate + D-Fructose 6-phosphate <=> Orthophosphate + D-Fructose 1,6-bisphosphate (R00764, EC 2.7.1.90). Catalysed by ATP-dependent phosphofructokinase / diphosphate-dependent phosphofructokinase: pfkA1.
* D-Ribose 5-phosphate <=> 5-Phospho-alpha-D-ribose 1-diphosphate. ATP + D-Ribose 5-phosphate <=> AMP + 5-Phospho-alpha-D-ribose 1-diphosphate (R01049, EC 2.7.6.1). Catalysed by ribose-phosphate pyrophosphokinase: L3i22_090330, prsA (L3i22_101220).
* L-Serine <=> 5,10-Methylenetetrahydromethanopterin. L-Serine + 5,6,7,8-Tetrahydromethanopterin <=> 5,10-Methylenetetrahydromethanopterin + Glycine + H2O (R09099, EC 2.1.2.1). Catalysed by glycine hydroxymethyltransferase: glyA.
* 2-Phospho-D-glycerate <=> 3-Phospho-D-glycerate (R01518, EC 5.4.2.11). Catalysed by 2,3-bisphosphoglycerate-dependent phosphoglycerate mutase: gpm (L3i22_045350), L3i22_087430, gpm (L3i22_102120).
* alpha-D-Glucose 6-phosphate <=> beta-D-Fructose 6-phosphate (R02740, EC 5.3.1.9). Catalysed by glucose-6-phosphate isomerase: pgi; glucose/mannose-6-phosphate isomerase: L3i22_009210.
* Homogentisate <=> 4-Maleylacetoacetate. Homogentisate + Oxygen <=> 4-Maleylacetoacetate (R02519, EC 1.13.11.5). Catalysed by homogentisate 1,2-dioxygenase: L3i22_021060.
* Benzene-1,2,4-triol <=> 2-Maleylacetate. Benzene-1,2,4-triol + Oxygen <=> 2-Maleylacetate (R03891, EC 1.13.11.37). Catalysed by hydroxyquinol 1,2-dioxygenase: L3i22_033040.
* Benzene-1,2,4-triol <=> 3-Hydroxy-cis,cis-muconate. Benzene-1,2,4-triol + Oxygen <=> 3-Hydroxy-cis,cis-muconate (R04061, EC 1.13.11.37). Catalysed by hydroxyquinol 1,2-dioxygenase: L3i22_033040.
* Maleylpyruvate <=> 3-Fumarylpyruvate (R03868, EC 5.2.1.4). Catalysed by maleylpyruvate isomerase: L3i22_018040.
* 4-Hydroxybenzoate <=> Phenol. 4-Hydroxybenzoate <=> Phenol + CO2 (R01238, EC 4.1.1.61). Catalysed by flavin prenyltransferase: ubiX (L3i22_001960).
* 3,4-Dihydroxybenzoate <=> 3-Carboxy-cis,cis-muconate. 3,4-Dihydroxybenzoate + Oxygen <=> 3-Carboxy-cis,cis-muconate (R01631, EC 1.13.11.3). Catalysed by protocatechuate 3,4-dioxygenase, alpha subunit: pcaG (L3i22_025740); protocatechuate 3,4-dioxygenase, beta subunit: pcaH (L3i22_025730).
* 3,4-Dihydroxybenzoate <=> 4-Carboxy-2-hydroxymuconate semialdehyde. 3,4-Dihydroxybenzoate + Oxygen <=> 4-Carboxy-2-hydroxymuconate semialdehyde (R01632, EC 1.13.11.8). Catalysed by protocatechuate 4,5-dioxygenase, beta chain: L3i22_035320.
* 4-Hydroxybenzoate <=> 3,4-Dihydroxybenzoate. 4-Hydroxybenzoate + Oxygen + NADPH + H+ <=> 3,4-Dihydroxybenzoate + NADP+ + H2O (R01298, EC 1.14.13.2). Catalysed by p-hydroxybenzoate 3-monooxygenase: pobA (L3i22_025710).
* Formaldehyde <=> Formate. Formaldehyde + NAD+ + H2O <=> Formate + NADH + H+ (R00604, EC 1.2.1.46). Catalysed by glutathione-independent formaldehyde dehydrogenase: L3i22_043460, yycR (L3i22_081030).
* S-(Hydroxymethyl)glutathione <=> S-Formylglutathione. S-(Hydroxymethyl)glutathione + NAD+ <=> S-Formylglutathione + NADH + H+ (R06983, EC 1.1.1.284). Catalysed by S-(hydroxymethyl)glutathione dehydrogenase / alcohol dehydrogenase: L3i22_058050, L3i22_083940, L3i22_100010.
* 3-Hydroxybenzaldehyde <=> 3-Hydroxybenzoate. 3-Hydroxybenzaldehyde + NAD+ + H2O <=> 3-Hydroxybenzoate + NADH + H+ (R07667, EC 1.2.1.28). Catalysed by benzaldehyde dehydrogenase (NAD): L3i22_064240.
* 4-Hydroxybenzaldehyde <=> 4-Hydroxybenzoate. 4-Hydroxybenzaldehyde + NAD+ + H2O <=> 4-Hydroxybenzoate + NADH + H+ (R01293, EC 1.2.1.28). Catalysed by benzaldehyde dehydrogenase (NAD): L3i22_064240.
* D-Gluconic acid <=> 6-Phospho-D-gluconate. ATP + D-Gluconic acid <=> ADP + 6-Phospho-D-gluconate (R01737, EC 2.7.1.12). Catalysed by gluconokinase: L3i22_019220.
* 2-Dehydro-3-deoxy-D-gluconate <=> (4S)-4,6-Dihydroxy-2,5-dioxohexanoate. 2-Dehydro-3-deoxy-D-gluconate + NAD+ <=> (4S)-4,6-Dihydroxy-2,5-dioxohexanoate + NADH + H+ (R01542, EC 1.1.1.127). Catalysed by 2-dehydro-3-deoxy-D-gluconate 5-dehydrogenase: kduD (L3i22_021980).
* L-Aspartate 4-semialdehyde <=> (2S,4S)-4-Hydroxy-2,3,4,5-tetrahydrodipicolinate. L-Aspartate 4-semialdehyde + Pyruvate <=> (2S,4S)-4-Hydroxy-2,3,4,5-tetrahydrodipicolinate + H2O (R10147, EC 4.3.3.7). Catalysed by 4-hydroxy-tetrahydrodipicolinate synthase: dapA (L3i22_044310), L3i22_049480, dapA (L3i22_054400), L3i22_070850, dapA2 (L3i22_095160).
* 3-Hydroxypimeloyl-CoA <=> 3-Oxopimeloyl-CoA. 3-Hydroxypimeloyl-CoA + NAD+ <=> 3-Oxopimeloyl-CoA + NADH + H+ (R05305, EC 1.1.1.35). Catalysed by 3-hydroxyacyl-CoA dehydrogenase / enoyl-CoA hydratase / 3-hydroxybutyryl-CoA epimerase: L3i22_022170, L3i22_027370.
* 3-Oxopimeloyl-CoA <=> Glutaryl-CoA. 3-Oxopimeloyl-CoA + CoA <=> Glutaryl-CoA + Acetyl-CoA (R05586, EC 2.3.1.16). Catalysed by acetyl-CoA acyltransferase: atoB, fadA.
* Xanthine <=> Urate. Xanthine + NAD+ + H2O <=> Urate + NADH + H+ (R02103, EC 1.17.1.4). Catalysed by xanthine dehydrogenase YagR molybdenum-binding subunit: L3i22_032230; xanthine dehydrogenase YagS FAD-binding subunit: L3i22_032240; xanthine dehydrogenase YagT iron-sulfur-binding subunit: L3i22_032250.
* Urate <=> 5-Hydroxyisourate. Urate + Oxygen + H2O <=> 5-Hydroxyisourate + Hydrogen peroxide (R02106, EC 1.7.3.3). Catalysed by urate oxidase: L3i22_088930.
* 5-Hydroxyisourate <=> 5-Hydroxy-2-oxo-4-ureido-2,5-dihydro-1H-imidazole-5-carboxylate. 5-Hydroxyisourate + H2O <=> 5-Hydroxy-2-oxo-4-ureido-2,5-dihydro-1H-imidazole-5-carboxylate (R06601, EC 3.5.2.17). Catalysed by 5-hydroxyisourate hydrolase: L3i22_083460, L3i22_088940.
* 5-Hydroxy-2-oxo-4-ureido-2,5-dihydro-1H-imidazole-5-carboxylate <=> (S)-Allantoin. 5-Hydroxy-2-oxo-4-ureido-2,5-dihydro-1H-imidazole-5-carboxylate <=> (S)-Allantoin + CO2 (R06604, EC 4.1.1.97). Catalysed by 2-oxo-4-hydroxy-4-carboxy-5-ureidoimidazoline decarboxylase: uao (L3i22_088950).
* (S)-Allantoin <=> Allantoate. (S)-Allantoin + H2O <=> Allantoate (R02425, EC 3.5.2.5). Catalysed by allantoinase: L3i22_079750, allB (L3i22_088860).
* Allantoate <=> (S)-Ureidoglycolate + Urea. Allantoate + H2O <=> (S)-Ureidoglycolate + Urea (R02422, EC 3.5.3.4). Catalysed by allantoicase: alc (L3i22_088850).
* Urea <=> HCO3- + Ammonia. Urea + 2 H2O <=> HCO3- + 2 Ammonia (R13420, EC 3.5.1.5). Catalysed by urease subunit alpha: ureC (L3i22_087920); urease subunit beta: L3i22_087910; urease subunit gamma: ureA (L3i22_087900).
* Ammonia <=> L-Glutamine. ATP + L-Glutamate + Ammonia <=> ADP + Orthophosphate + L-Glutamine (R00253, EC 6.3.1.2). Catalysed by glutamine synthetase: glnA2 (L3i22_014990), L3i22_015180, L3i22_026250, glnA4-1 (L3i22_095510).
* (S)-Allantoin <=> (R)(-)-Allantoin (R03925, EC 5.1.99.3). Catalysed by allantoin racemase: L3i22_017990.
* 1,3,7-Trimethyluric acid <=> 3,6,8-Trimethylallantoin. 1,3,7-Trimethyluric acid + Oxygen + 2 H2O <=> 3,6,8-Trimethylallantoin + CO2 + Hydrogen peroxide (R07981, EC 1.7.3.3). Catalysed by urate oxidase: L3i22_088930.
* Acrylic acid <=> Acrylamide. Acrylic acid + Ammonia <=> Acrylamide + H2O (R05551, EC 3.5.1.4). Catalysed by amidase: amiB2 (L3i22_008230), L3i22_037440, L3i22_072340, L3i22_078780.
* 3'-Phosphoadenylyl sulfate <=> Adenylyl sulfate. 3'-Phosphoadenylyl sulfate + H2O <=> Adenylyl sulfate + Orthophosphate (R00508, EC 3.1.3.7). Catalysed by 3'(2'), 5'-bisphosphate nucleotidase: L3i22_101180; bifunctional oligoribonuclease and PAP phosphatase NrnA: L3i22_095330.
* O-Succinyl-L-homoserine + Hydrogen sulfide <=> L-Homocysteine + Succinate (R01288, EC 2.5.1.48). Catalysed by cystathionine gamma-synthase: L3i22_008220.
* Hydrogen sulfide <=> Polysulfide. n Hydrogen sulfide + n Quinone <=> Polysulfide + n Hydroquinone (R10152, EC 1.8.5.4). Catalysed by sulfide:quinone oxidoreductase: L3i22_004680, L3i22_045160.
* 3-Oxoadipate <=> 2-Maleylacetate. 3-Oxoadipate + NAD+ <=> 2-Maleylacetate + NADH + H+ (R02988, EC 1.3.1.32). Catalysed by maleylacetate reductase: L3i22_033050.
* 3-Oxoadipate <=> 2-Maleylacetate. 3-Oxoadipate + NADP+ <=> 2-Maleylacetate + NADPH + H+ (R02989, EC 1.3.1.32). Catalysed by maleylacetate reductase: L3i22_033050.
* 3-Oxoadipate <=> 3-Oxoadipyl-CoA. Succinyl-CoA + 3-Oxoadipate <=> Succinate + 3-Oxoadipyl-CoA (R02990, EC 2.8.3.6). Catalysed by 3-oxoadipate CoA-transferase, alpha subunit: catI (L3i22_033100); 3-oxoadipate CoA-transferase, beta subunit: catJ (L3i22_033110).
* Methanethiol <=> Dimethyl sulfide. S-Adenosyl-L-methionine + Methanethiol <=> S-Adenosyl-L-homocysteine + Dimethyl sulfide (R11546, EC 2.1.1.334). Catalysed by methanethiol S-methyltransferase: L3i22_034560.
* Thiosulfate <=> Sulfite. Thiosulfate + Cyanide ion <=> Sulfite + Thiocyanate (R01931, EC 2.8.1.1). Catalysed by thiosulfate/3-mercaptopyruvate sulfurtransferase: sseA (L3i22_000220), L3i22_006080, L3i22_019990, L3i22_103070.
* Parapyruvate <=> Pyruvate. Parapyruvate <=> 2 Pyruvate (R00008, EC 4.1.3.17). Catalysed by 4-hydroxy-4-methyl-2-oxoglutarate aldolase: L3i22_078180, L3i22_080310.
* Carbamoyl phosphate <=> Ammonia + CO2. ATP + Ammonia + HCO3- <=> ADP + Carbamoyl phosphate + H2O (R00150, EC 2.7.2.2). Catalysed by carbamate kinase: arcC-2 (L3i22_064530).
* D-Glucose 1-phosphate <=> UDP-glucose. UTP + D-Glucose 1-phosphate <=> Diphosphate + UDP-glucose (R00289, EC 2.7.7.9). Catalysed by UTP--glucose-1-phosphate uridylyltransferase: L3i22_101430.
* UDP-glucose <=> UDP-glucuronate. UDP-glucose + H2O + 2 NAD+ <=> UDP-glucuronate + 2 NADH + 2 H+ (R00286, EC 1.1.1.22). Catalysed by UDPglucose 6-dehydrogenase: L3i22_028130, L3i22_069840.
* 4-Carboxy-4-hydroxy-2-oxoadipate <=> Pyruvate + Oxaloacetate. 4-Carboxy-4-hydroxy-2-oxoadipate <=> Oxaloacetate + Pyruvate (R00350, EC 4.1.3.17). Catalysed by 4-hydroxy-4-methyl-2-oxoglutarate aldolase: L3i22_078180, L3i22_080310.
* Ethanol <=> Acetaldehyde. Ethanol + NADP+ <=> Acetaldehyde + NADPH + H+ (R00746, EC 1.1.1.2). Catalysed by alcohol dehydrogenase (NADP+): adhC2 (L3i22_035420), L3i22_078490.
* Ethanol <=> Acetaldehyde. Ethanol + NAD+ <=> Acetaldehyde + NADH + H+ (R00754, EC 1.1.1.1). Catalysed by S-(hydroxymethyl)glutathione dehydrogenase / alcohol dehydrogenase: L3i22_058050, L3i22_083940, L3i22_100010; acetaldehyde dehydrogenase / alcohol dehydrogenase: adhE; alcohol dehydrogenase, propanol-preferring: L3i22_084060.
* D-Fructose 1-phosphate <=> Glycerone phosphate. D-Fructose 1-phosphate <=> Glycerone phosphate + D-Glyceraldehyde (R02568, EC 4.1.2.13). Catalysed by fructose-bisphosphate aldolase, class II: fba, L3i22_070490; fructose-bisphosphate aldolase, class I: L3i22_045390.
* alpha-D-Glucose <=> beta-D-Glucose (R01602, EC 5.1.3.3). Catalysed by aldose 1-epimerase: galM (L3i22_003450), L3i22_071900.
* D-Glucono-1,5-lactone <=> D-Gluconic acid. D-Glucono-1,5-lactone + H2O <=> D-Gluconic acid (R01519, EC 3.1.1.17). Catalysed by gluconolactonase: L3i22_070800.
* beta-D-Glucose <=> beta-D-Glucose 6-phosphate. ATP + beta-D-Glucose <=> ADP + beta-D-Glucose 6-phosphate (R01600, EC 2.7.1.2). Catalysed by glucokinase: glkA (L3i22_016200), L3i22_049490, L3i22_073650, L3i22_103330.
* beta-D-Glucose <=> beta-D-Glucose 6-phosphate. Polyphosphate + beta-D-Glucose <=> Polyphosphate + beta-D-Glucose 6-phosphate (R02187, EC 2.7.1.63). Catalysed by polyphosphate glucokinase: L3i22_076280, L3i22_093590.
* alpha-D-Glucose <=> alpha-D-Glucose 6-phosphate. ATP + alpha-D-Glucose <=> ADP + alpha-D-Glucose 6-phosphate (R01786, EC 2.7.1.2). Catalysed by glucokinase: glkA, L3i22_049490, L3i22_073650, L3i22_103330.
* alpha-D-Glucose <=> alpha-D-Glucose 6-phosphate. Polyphosphate + alpha-D-Glucose <=> Polyphosphate + alpha-D-Glucose 6-phosphate (R02189, EC 2.7.1.63). Catalysed by polyphosphate glucokinase: L3i22_076280, L3i22_093590.
* D-Glucose 1-phosphate <=> alpha-D-Glucose 6-phosphate (R00959, EC 5.4.2.2). Catalysed by phosphoglucomutase: L3i22_030900.
* Butanal <=> Butanoyl-CoA. Butanal + CoA + NAD+ <=> Butanoyl-CoA + NADH + H+ (R01172, EC 1.2.1.10). Catalysed by acetaldehyde dehydrogenase / alcohol dehydrogenase: adhE; acetaldehyde dehydrogenase: mhpF.
* myo-Inositol <=> 2,4,6/3,5-Pentahydroxycyclohexanone. myo-Inositol + NAD+ <=> 2,4,6/3,5-Pentahydroxycyclohexanone + NADH + H+ (R01183, EC 1.1.1.18). Catalysed by myo-inositol 2-dehydrogenase / D-chiro-inositol 1-dehydrogenase: iolG (L3i22_030340).
* 2,4,6/3,5-Pentahydroxycyclohexanone <=> 3D-3,5/4-Trihydroxycyclohexane-1,2-dione. 2,4,6/3,5-Pentahydroxycyclohexanone <=> 3D-3,5/4-Trihydroxycyclohexane-1,2-dione + H2O (R02782, EC 4.2.1.44). Catalysed by inosose dehydratase: L3i22_030300.
* 3D-3,5/4-Trihydroxycyclohexane-1,2-dione <=> 5-Deoxy-D-glucuronate. 3D-3,5/4-Trihydroxycyclohexane-1,2-dione + H2O <=> 5-Deoxy-D-glucuronate (R08603, EC 3.7.1.22). Catalysed by 3D-(3,5/4)-trihydroxycyclohexane-1,2-dione acylhydrolase (decyclizing): L3i22_030290.
* 5-Deoxy-D-glucuronate <=> 2-Deoxy-5-keto-D-gluconic acid (R08503, EC 5.3.1.30). Catalysed by 5-deoxy-glucuronate isomerase: L3i22_021970, L3i22_030280.
* 2-Deoxy-5-keto-D-gluconic acid <=> 2-Deoxy-5-keto-D-gluconic acid 6-phosphate. 2-Deoxy-5-keto-D-gluconic acid + ATP <=> 2-Deoxy-5-keto-D-gluconic acid 6-phosphate + ADP (R05661, EC 2.7.1.92). Catalysed by 5-dehydro-2-deoxygluconokinase: L3i22_030270.
* Cholesterol <=> Cholest-4-en-3-one. Cholesterol + Oxygen <=> Cholest-4-en-3-one + Hydrogen peroxide (R01459, EC 1.1.3.6). Catalysed by cholesterol oxidase: L3i22_078650, L3i22_083910, L3i22_093510.
* Cholest-4-en-3-one <=> Delta4-Dafachronic acid. Cholest-4-en-3-one + 6 Reduced ferredoxin + 6 H+ + 3 Oxygen <=> Delta4-Dafachronic acid + 6 Oxidized ferredoxin + 4 H2O (R11357, EC 1.14.15.29). Catalysed by cholest-4-en-3-one 26-monooxygenase: L3i22_084210.
* Delta4-Dafachronic acid <=> (25S)-3-Oxocholest-4-en-26-oyl-CoA. ATP + Delta4-Dafachronic acid + CoA <=> AMP + Diphosphate + (25S)-3-Oxocholest-4-en-26-oyl-CoA (R10770, EC 6.2.1.42). Catalysed by 3-oxocholest-4-en-26-oate---CoA ligase: L3i22_084150.
* (25R)-3-Oxocholest-4-en-26-oate <=> (25R)-3-Oxocholest-4-en-26-oyl-CoA. (25R)-3-Oxocholest-4-en-26-oate + ATP + CoA <=> (25R)-3-Oxocholest-4-en-26-oyl-CoA + AMP + Diphosphate (R13461, EC 6.2.1.42). Catalysed by 3-oxocholest-4-en-26-oate---CoA ligase: L3i22_084150.
* D-Glucuronate <=> D-Fructuronate (R01482, EC 5.3.1.12). Catalysed by glucuronate isomerase: uxaC.
